iCN718 strain model 470.2673: Urea cycle and metabolism of amino groups
Organism: Acinetobacter baumannii strain 470.2673
20 reactions and 25 genes.

- ATP C10H12N5O13P3 + L-Glutamate -> ADP C10H12N5O10P2 + L-Glutamate 5-phosphate in the cytosol. Glutamate 5-kinase (EC 2.7.2.11), encoded by ABAYE0962.
- L-Glutamate 5-phosphate + H+ + NADPH -> L-Glutamate 5-semialdehyde + NADP+ + Phosphate in the cytosol. Glutamate-5-semialdehyde dehydrogenase (EC 1.2.1.41), encoded by ABAYE3276.
- L-Glutamate 5-semialdehyde <-> 1-Pyrroline-5-carboxylate + H2O + H+ in the cytosol. L-glutamate 5-semialdehyde dehydratase (spontaneous), no gene assigned.
- 1-Pyrroline-5-carboxylate + 2 H+ + NADPH <-> NADP+ + L-Proline in the cytosol. Pyrroline-5-carboxylate reductase (EC 1.5.1.2), encoded by ABAYE2533 or ABAYE3151.
- 1-Pyrroline-5-carboxylate + 2 H+ + NADH -> NAD+ + L-Proline in the cytosol. Pyrroline-5-carboxylate reductase(nadh) (EC 1.5.1.2, 1.5.99.8), encoded by ABAYE2533 or ABAYE3151.
- Acetyl-CoA + L-Glutamate -> N-Acetyl-L-glutamate + CoA + H+ in the cytosol. N-acetylglutamate synthase (EC 2.3.1.1), encoded by ABAYE3105 or ABAYE3839.
- N-Acetyl-L-glutamate + ATP C10H12N5O13P3 -> N-Acetyl-L-glutamyl 5-phosphate + ADP C10H12N5O10P2 in the cytosol. Acetylglutamate kinase (EC 2.7.2.8), encoded by ABAYE2927.
- N-Acetyl-L-glutamyl 5-phosphate + H+ + NADPH -> N-Acetyl-L-glutamate 5-semialdehyde + NADP+ + Phosphate in the cytosol. N-acetyl-g-glutamyl-phosphate reductase (EC 1.2.1.38), encoded by ABAYE1653.
- N-Acetyl-L-glutamate 5-semialdehyde + L-Glutamate -> N2-Acetyl-L-ornithine + 2-Oxoglutarate in the cytosol. Acetylornithine transaminase (EC 2.6.1.11), encoded by ABAYE1625.
- N2-Acetyl-L-ornithine + L-Glutamate <-> N-Acetyl-L-glutamate + Ornithine in the cytosol. Ornithine transacetylase (EC 2.3.1.35), encoded by ABAYE3105.
- Carbamoyl phosphate + Ornithine -> L-Citrulline + H+ + Phosphate in the cytosol. Ornithine carbamoyltransferase (EC 2.1.3.3), encoded by ABAYE1571.
- L-Aspartate + ATP C10H12N5O13P3 + L-Citrulline <-> AMP C10H12N5O7P + N(omega)-(L-Arginino)succinate + H+ + Diphosphate in the cytosol. Argininosuccinate synthase (EC 6.3.4.5), encoded by ABAYE2641.
- N(omega)-(L-Arginino)succinate <-> L-Arginine + Fumarate in the cytosol. Argininosuccinate lyase (EC 4.3.2.1), encoded by ABAYE3511.
- H2O + N4 Acetylaminobutanal C6H11NO2 + NAD+ <-> 4 Acetamidobutanoate C6H10NO3 + 2 H+ + NADH in the cytosol. N4 AcetylaminobutanalNAD oxidoreductase (EC 1.2.1.3), encoded by ABAYE1028 or ABAYE1460 or ABAYE2333 or ABAYE2837.
- 4-Aminobutanal + H2O + NADP+ <-> 4-Aminobutanoate + 2 H+ + NADPH in the cytosol. 4-Aminobutyraldehyde:NAD+ oxidoreductase (EC 1.2.1, 1.2.1.3), encoded by ABAYE1028 or ABAYE1460 or ABAYE2333 or ABAYE2837.
- 4-Aminobutanoate + L-Histidine <-> H2O + Homocarnosine in the cytosol. Alpha-Aminobutyryl histidine hydrolase (EC 3.4.13.18, 3.4.13.20, 3.4.13.3), encoded by ABAYE1209.
- 5-Methylthioadenosine + H2O <-> 5-Methylthio-D-ribose + Adenine in the cytosol. Methylthioadenosine nucleosidase (EC 3.2.2.16, 3.2.2.9), encoded by ABAYE3028 or ABAYE3846.
- 4 Guanidinobutanamide C5H13N4O + H2O <-> 4 Guanidinobutanoate C5H11N3O2 + Ammonium in the cytosol. GUANIDINOBUTANAMIDE-NH3-RXN (EC 3.5.1.4), encoded by ABAYE1700 or ABAYE2422.
- H2O + 2 H+ + Urea CH4N2O <-> CO2 + 2 Ammonium in the cytosol. Urease (EC 3.5.1.5), encoded by ABAYE2776 and ABAYE2777 and ABAYE2778.
- Allophanate C2H3N2O3 + H2O + 3 H+ <-> 2 CO2 + 2 Ammonium in the cytosol. Allophanate hydrolase (EC 3.5.1.54), encoded by ABAYE2439.